One subsystem of 521095.6 (emmamglass/ProbioticsAndWomensHealth), a genome-scale metabolic model of Lancefieldella parvula DSM 20469: 7 reactions and 1 gene.
The model file names no subsystems; reactions are grouped by the subsystem or pathway that their identifiers have in BiGG, VMH, KEGG or MetaCyc, so a group may be only a fragment of its pathway.
Gene identifiers with a prefix, such as apv:Apar_0174, appear to be sequence matches in KEGG and can belong to other species.

- 3-Oxopalmitoyl-CoA + NADH + H+ <=> (S)-3-Hydroxyhexadecanoyl-CoA + NAD in the cytosol. 3-Hydroxyacyl-Coa Dehydrogenase (C16:0) (EC 1.1.1.211, 1.1.1.35), encoded by apv:Apar_0174.
- 3-Oxooctanoyl-CoA + NADH + H+ <=> (S)-Hydroxyoctanoyl-CoA + NAD in the cytosol. 3-Hydroxyacyl-Coa Dehydrogenase (C8:0) (EC 1.1.1.211, 1.1.1.35), encoded by apv:Apar_0174.
- (S)-3-Hydroxyacyl-CoA + NAD <=> 3-Oxoacyl-CoA + NADH + H+ in the cytosol. (3S)-3-Hydroxyacyl-CoA:NAD+ oxidoreductase (EC 1.1.1.-, 1.1.1.211, 1.1.1.35), encoded by apv:Apar_0174.
- 3-Oxodecanoyl-CoA + NADH + H+ <=> (S)-Hydroxydecanoyl-CoA + NAD in the cytosol. 3-Hydroxyacyl-Coa Dehydrogenase (C10:0) (EC 1.1.1.211, 1.1.1.35), encoded by apv:Apar_0174.
- 3-Oxododecanoyl-CoA + NADH + H+ <=> (S)-3-Hydroxydodecanoyl-CoA + NAD in the cytosol. 3-Hydroxyacyl-Coa Dehydrogenase (C12:0) (EC 1.1.1.211, 1.1.1.35), encoded by apv:Apar_0174.
- 3-Oxohexanoyl-CoA + NADH + H+ <=> (S)-Hydroxyhexanoyl-CoA + NAD in the cytosol. 3-Hydroxyacyl-Coa Dehydrogenase (C6:0) (EC 1.1.1.211, 1.1.1.35), encoded by apv:Apar_0174.
- 3-Oxotetradecanoyl-CoA + NADH + H+ <=> (S)-3-Hydroxytetradecanoyl-CoA + NAD in the cytosol. 3-Hydroxyacyl-Coa Dehydrogenase (C14:0) (EC 1.1.1.211, 1.1.1.35), encoded by apv:Apar_0174.

Subsystem: Fatty acid elongation